One subsystem of AGORA2 Escherichia coli UM146, a genome-scale metabolic model of Escherichia coli UM146, version 2.01: 4 reactions and 4 genes.

reaction | equation | compartment | EC | gene rule | PMID
Carnityl-CoA dehydratse | L-Carnitinyl-CoA <-> crotonobetainyl-CoA + H2O | cytosol | 4.2.1.149 | UM146_RS23815 | -
2,3-dihydroxybenzoate adenylate synthase | 2,3-Dihydroxybenzoate + ATP + H+ -> (2,3-Dihydroxybenzoyl)adenylate + Diphosphate | cytosol | 2.7.7.58 | UM146_RS15095 | -
NADPH protein-disulfide oxidoreductase | NADP+ + Protein dithiol <-> H+ + NADPH + Protein disulfide | cytosol | - | UM146_RS21700 | -
Peptide-methionine thioredoxin-disulfide S-oxidoreductase | H2O + Peptide-L-methionine + Oxidized thioredoxin <-> Peptide-L-methionine (R)-S-oxide + Reduced thioredoxin | cytosol | - | UM146_RS08530 | -

Subsystem: Others